One subsystem of iJB785 (BioModels BIOMD0000001083), a genome-scale metabolic model of an unnamed organism: 7 reactions and 8 genes.
The model assigns no subsystems; reactions are grouped by the KEGG pathway of their KEGG reaction, so a group may be only a fragment of its pathway.

1. Glucose-1-phosphate thymidylyltransferase, EC 2.7.7.24
   DTTP + D-Glucose 1-phosphate + H+ -> DTDPglucose + Diphosphate  (cytosol)
   Genes: SYNPCC7942_RS10650

2. DTDPglucose 4,6-dehydratase, EC 4.2.1.46
   DTDPglucose -> DTDP-4-dehydro-6-deoxy-D-glucose + H2O  (cytosol)
   Genes: SYNPCC7942_RS10645

3. DTDP-4-dehydrorhamnose 3,5-epimerase, EC 5.1.3.13
   DTDP-4-dehydro-6-deoxy-D-glucose -> DTDP-4-dehydro-6-deoxy-L-mannose  (cytosol)
   Genes: SYNPCC7942_RS10635 or SYNPCC7942_RS00290

4. DTDP-4-dehydrorhamnose reductase, EC 1.1.1.133
   DTDP-4-dehydro-6-deoxy-L-mannose + H+ + NADPH -> DTDP-L-rhamnose + NADP+  (cytosol)
   Genes: SYNPCC7942_RS10640

5. Phosphoglucomutase, EC 5.4.2.2, 5.4.2.8, 5.4.2.5
   D-Glucose 1-phosphate <-> D-Glucose 6-phosphate  (cytosol)
   Genes: SYNPCC7942_RS00790

6. 1D-myo-Inositol 3-phosphate phosphohydrolase, EC 3.1.3.25
   H2O + 1D-myo-Inositol 3-phosphate -> Myo-Inositol + Phosphate  (cytosol)
   Genes: SYNPCC7942_RS13150

7. Hexokinase (D-glucose:ATP), EC 2.7.1.1, 2.7.1.2
   ATP + D-Glucose -> ADP + D-Glucose 6-phosphate + H+  (cytosol)
   Genes: SYNPCC7942_RS01125

Subsystem: Streptomycin biosynthesis